One subsystem of ecKmarx (ecModels, model), a genome-scale metabolic model of an organism that the file does not name: 69 reactions and 27 genes.

reaction | equation | compartment | EC | gene rule | PMID
Acetyl-CoA:L-homoserine O-acetyltransferase | acetyl-CoA + L-homoserine → CoA + O-acetyl-L-homoserine | cytoplasm | 2.3.1.31 | MET2 or cys2 | -
O-acetyl-L-homoserine:hydrogen sulfide S-(3-amino-3-carboxypropyl)transferase; | hydrogen sulfide + O-acetyl-L-homoserine → acetate + L-homocysteine | cytoplasm | 2.5.1.49 | MET17 | -
S-Adenosyl-L-methionine:L-homocysteine S-methyltransferase | L-homocysteine + S-adenosyl-L-methionine → H+ + L-methionine + S-adenosyl-L-homocysteine | cytoplasm | 2.1.1.10 | SAM4 | -
L-methionine:oxidized-thioredoxin S-oxidoreductase | H2O + L-methionine + TRX1 disulphide → L-methionine S-oxide + TRX1 | cytoplasm | 1.8.4.13, 1.8.4.14 | KLMA_40301 | -
O3-acetyl-L-serine:thiosulfate 2-amino-2-carboxyethyltransferase (reducing, L-cysteine-forming); | O-acetyl-L-serine + thiosulfate + TRX1 → acetate + L-cysteine + sulphite + TRX1 disulphide | cytoplasm | 2.5.1.47, 2.5.1.49 | KLMA_40047 or MET17 or cysB | -
L-Cysteine hydrogen-sulfide-lyase (deaminating; pyruvate-forming) | H2O + L-cysteine → ammonium + H+ + hydrogen sulfide + pyruvate | cytoplasm | 4.4.1.1, 4.4.1.8 | CYS3 or KLMA_80406 or STR3 | -
O3-acetyl-L-serine:hydrogen-sulfide 2-amino-2-carboxyethyltransferase; | hydrogen sulfide + O-acetyl-L-serine → acetate + L-cysteine | cytoplasm | 2.5.1.47, 2.5.1.65 | KLMA_40047 or MET17 or cysB | -
O-Succinyl-L-homoserine succinate-lyase (adding cysteine) | L-cysteine + O-succinyl-L-homoserine → H+ + L-cystathionine + succinate | cytoplasm | 2.5.1.48 | STR2 | -
L-cystathionine L-homocysteine-lyase (deaminating; pyruvate-forming) | H2O + L-cystathionine → ammonium + L-homocysteine + pyruvate | cytoplasm | 4.4.1.8 | STR3 | -
5-Methyltetrahydrofolate:L-homocysteine S-methyltransferase | 5-methyltetrahydrofolate + 2 H+ + L-homocysteine → L-methionine + THF | cytoplasm | 2.1.1.13 | MET6 | -
ATP:L-methionine S-adenosyltransferase (No1) | ATP + H2O + L-methionine + 0.000185185 prot_W0T4F1 → diphosphate + phosphate + S-adenosyl-L-methionine | cytoplasm | - | SAM2 | -
S-adenosyl-L-methionine carboxy-lyase [(5-deoxy-5-adenosyl)(3-aminopropyl)methylsulfonium-forming] (No1) | H+ + S-adenosyl-L-methionine + 0.0001634 prot_W0T8B6 → CO2 + S-adenosylmethioninamine | cytoplasm | - | SPE2 | -
S-adenosylmethioninamine:putrescine 3-aminopropyltransferase | putrescine + S-adenosylmethioninamine → 5-S-methyl-5-thioadenosine + H+ + spermidine | cytoplasm | 2.5.1.16 | SPE3 or SPE4 | -
S-methyl-5'-thioadenosine:phosphate S-methyl-5-thio-alpha-D-ribosyl-transferase (No1) | 5-S-methyl-5-thioadenosine + phosphate + 0.0010684 prot_W0T7Y2 → adenine + S-methyl-5-thio-alpha-D-ribose 1-phosphate | cytoplasm | - | MEU1 | -
5-Methylthio-5-deoxy-D-ribose-1-phosphate ketol-isomerase (No1) | S-methyl-5-thio-alpha-D-ribose 1-phosphate + 1.6633e-08 prot_W0TE54 → S-methyl-5-thio-D-ribulose 1-phosphate | cytoplasm | - | MRI1 | -
S-Methyl-5-thio-D-ribulose-1-phosphate hydro-lyase | S-methyl-5-thio-D-ribulose 1-phosphate → 5-(methylsulfanyl)-2,3-dioxopentyl phosphate + H2O | cytoplasm | 4.2.1.109 | MDE1 | -
S-Methyl-5-thio-D-ribulose-1-phosphate hydro-lyase (reversible) | 5-(methylsulfanyl)-2,3-dioxopentyl phosphate + H2O → S-methyl-5-thio-D-ribulose 1-phosphate | cytoplasm | 4.2.1.109 | MDE1 | -
5-Methylthio-5-deoxy-D-ribose-1-phosphate ketol-isomerase (reversible) (No1) | S-methyl-5-thio-D-ribulose 1-phosphate + 1.6633e-08 prot_W0TE54 → S-methyl-5-thio-alpha-D-ribose 1-phosphate | cytoplasm | - | MRI1 | -
5-(methylsulfanyl)-2,3-dioxopentyl phosphate[c]<=>2-hydroxy-3-keto-5-methylthiopentenyl-1-phosphate[c] (No1) | 5-(methylsulfanyl)-2,3-dioxopentyl phosphate + 2.8044e-05 prot_W0T423 → 2-hydroxy-3-keto-5-methylthiopentenyl-1-phosphate | cytoplasm | - | UTR4 | -
2-hydroxy-5-(methylthio)-3-oxopent-1-enyl phosphate phosphohydrolase (No1) | 2-hydroxy-3-keto-5-methylthiopentenyl-1-phosphate + H2O + 2.8044e-05 prot_W0T423 → 1,2-dihydroxy-5-(methylthio)pent-1-en-3-one + phosphate | cytoplasm | - | UTR4 | -
1,2-dihydroxy-5-(methylthio)pent-1-en-3-one:oxygen oxidoreductase (formate- and CO-forming) (No1) | 1,2-dihydroxy-5-(methylthio)pent-1-en-3-one + oxygen + 2.354e-05 prot_W0TE11 → 3-(methylthio)propionic acid + CO + formate + 2 H+ | cytoplasm | - | ADI1 | -
1,2-dihydroxy-5-(methylthio)pent-1-en-3-one:oxygen oxidoreductase (formate- and CO-forming) (reversible) (No1) | 3-(methylthio)propionic acid + CO + formate + 2 H+ + 2.354e-05 prot_W0TE11 → 1,2-dihydroxy-5-(methylthio)pent-1-en-3-one + oxygen | cytoplasm | - | ADI1 | -
1,2-dihydroxy-5-(methylthio)pent-1-en-3-one:oxygen oxidoreductase (formate-forming) (No1) | 1,2-dihydroxy-5-(methylthio)pent-1-en-3-one + oxygen + 2.354e-05 prot_W0TE11 → 4-methylthio-2-oxobutanoate + formate + 2 H+ | cytoplasm | - | ADI1 | -
4-methylthio-2-oxobutanoate[c]+L-glutamate[c]<=>2-oxoglutarate[c]+L-methionine[c] (arm) | 4-methylthio-2-oxobutanoate + L-glutamate → pmet_r_0676 | cytoplasm | - | AAT1 or AAT2 | -
4-methylthio-2-oxobutanoate[c]+L-glutamate[c]<=>2-oxoglutarate[c]+L-methionine[c] (No1) | 4.1459e-07 prot_W0T718 + pmet_r_0676 → 2-oxoglutarate + L-methionine | cytoplasm | - | AAT1 | -
L-Cysteine:2-oxoglutarate aminotransferase (arm) | 2-oxoglutarate + L-cysteine → pmet_r_0650 | cytoplasm | - | AAT1 or AAT2 | -
L-Cysteine:2-oxoglutarate aminotransferase (No1) | 8.6266e-07 prot_W0T718 + pmet_r_0650 → L-glutamate + mercaptopyruvate | cytoplasm | - | AAT1 | -
L-Cysteine:2-oxoglutarate aminotransferase (reversible) (arm) | L-glutamate + mercaptopyruvate → pmet_r_0650_REV | cytoplasm | - | AAT1 or AAT2 | -
L-Cysteine:2-oxoglutarate aminotransferase (reversible) (No1) | 4.1459e-07 prot_W0T718 + pmet_r_0650_REV → 2-oxoglutarate + L-cysteine | cytoplasm | - | AAT1 | -
L-cysteine:2-oxoglutarate aminotransferase (arm) | 2-oxoglutarate + L-cysteine → pmet_r_0651 | cytoplasm | - | AAT1 or AAT2 | -
L-cysteine:2-oxoglutarate aminotransferase (No1) | 8.6266e-07 prot_W0T718 + pmet_r_0651 → DL-glutamate + mercaptopyruvate | cytoplasm | - | AAT1 | -
L-cysteine:2-oxoglutarate aminotransferase (reversible) (arm) | DL-glutamate + mercaptopyruvate → pmet_r_0651_REV | cytoplasm | - | AAT1 or AAT2 | -
L-cysteine:2-oxoglutarate aminotransferase (reversible) (No1) | 4.8393e-07 prot_W0T718 + pmet_r_0651_REV → 2-oxoglutarate + L-cysteine | cytoplasm | - | AAT1 | -
L-cysteate:2-oxoglutarate aminotransferase (arm) | 2-oxoglutarate + L-cysteate → pmet_r_0662 | cytoplasm | - | AAT1 or AAT2 | -
L-cysteate:2-oxoglutarate aminotransferase (No1) | 8.6266e-07 prot_W0T718 + pmet_r_0662 → 3-sulfopyruvate + L-glutamate | cytoplasm | - | AAT1 | -
L-cysteate:2-oxoglutarate aminotransferase (reversible) (arm) | 3-sulfopyruvate + L-glutamate → pmet_r_0662_REV | cytoplasm | - | AAT1 or AAT2 | -
L-cysteate:2-oxoglutarate aminotransferase (reversible) (No1) | 4.1459e-07 prot_W0T718 + pmet_r_0662_REV → 2-oxoglutarate + L-cysteate | cytoplasm | - | AAT1 | -
3-sulfino-L-alanine:2-oxoglutarate aminotransferase (arm) | 2-oxoglutarate + 3-sulfino-L-alanine → pmet_r_0663 | cytoplasm | - | AAT1 or AAT2 | -
3-sulfino-L-alanine:2-oxoglutarate aminotransferase (No1) | 8.6266e-07 prot_W0T718 + pmet_r_0663 → 3-sulfinylpyruvate + L-glutamate | cytoplasm | - | AAT1 | -
3-sulfino-L-alanine:2-oxoglutarate aminotransferase (No2) | 8.6266e-07 prot_W0T8Z5 + pmet_r_0663 → 3-sulfinylpyruvate + L-glutamate | cytoplasm | - | AAT2 | -
4-methylthio-2-oxobutanoate[c]+L-glutamate[c]<=>2-oxoglutarate[c]+L-methionine[c] (reversible) (arm) | 2-oxoglutarate + L-methionine → pmet_r_0676_REV | cytoplasm | - | AAT1 or AAT2 | -
4-methylthio-2-oxobutanoate[c]+L-glutamate[c]<=>2-oxoglutarate[c]+L-methionine[c] (reversible) (No1) | 8.6266e-07 prot_W0T718 + pmet_r_0676_REV → 4-methylthio-2-oxobutanoate + L-glutamate | cytoplasm | - | AAT1 | -
1,2-dihydroxy-5-(methylthio)pent-1-en-3-one:oxygen oxidoreductase (formate-forming) (reversible) (No1) | 4-methylthio-2-oxobutanoate + formate + 2 H+ + 2.354e-05 prot_W0TE11 → 1,2-dihydroxy-5-(methylthio)pent-1-en-3-one + oxygen | cytoplasm | - | ADI1 | -
2-hydroxy-5-(methylthio)-3-oxopent-1-enyl phosphate phosphohydrolase (reversible) (No1) | 1,2-dihydroxy-5-(methylthio)pent-1-en-3-one + phosphate + 2.8044e-05 prot_W0T423 → 2-hydroxy-3-keto-5-methylthiopentenyl-1-phosphate + H2O | cytoplasm | - | UTR4 | -
5-(methylsulfanyl)-2,3-dioxopentyl phosphate[c]<=>2-hydroxy-3-keto-5-methylthiopentenyl-1-phosphate[c] (reversible) (No1) | 2-hydroxy-3-keto-5-methylthiopentenyl-1-phosphate + 2.8044e-05 prot_W0T423 → 5-(methylsulfanyl)-2,3-dioxopentyl phosphate | cytoplasm | - | UTR4 | -
5-(methylthio)-2,3-dioxopentyl-phosphate phosphohydrolase (isomerizing) (No1) | 5-(methylsulfanyl)-2,3-dioxopentyl phosphate + H2O + 2.8044e-05 prot_W0T423 → 1,2-dihydroxy-5-(methylthio)pent-1-en-3-one + phosphate | cytoplasm | - | UTR4 | -
5-(methylthio)-2,3-dioxopentyl-phosphate phosphohydrolase (isomerizing) (reversible) (No1) | 1,2-dihydroxy-5-(methylthio)pent-1-en-3-one + phosphate + 2.8044e-05 prot_W0T423 → 5-(methylsulfanyl)-2,3-dioxopentyl phosphate + H2O | cytoplasm | - | UTR4 | -
4-methylthio-2-oxobutanoate[c]+L-glutamate[c]<=>2-oxoglutarate[c]+L-methionine[c] (reversible) (No2) | 8.6266e-07 prot_W0T8Z5 + pmet_r_0676_REV → 4-methylthio-2-oxobutanoate + L-glutamate | cytoplasm | - | AAT2 | -
L-cysteate:2-oxoglutarate aminotransferase (reversible) (No2) | 4.1459e-07 prot_W0T8Z5 + pmet_r_0662_REV → 2-oxoglutarate + L-cysteate | cytoplasm | - | AAT2 | -
L-cysteate:2-oxoglutarate aminotransferase (No2) | 8.6266e-07 prot_W0T8Z5 + pmet_r_0662 → 3-sulfopyruvate + L-glutamate | cytoplasm | - | AAT2 | -
L-cysteine:2-oxoglutarate aminotransferase (reversible) (No2) | 4.8393e-07 prot_W0T8Z5 + pmet_r_0651_REV → 2-oxoglutarate + L-cysteine | cytoplasm | - | AAT2 | -
3-Mercaptopyruvate:cyanide sulfurtransferase | mercaptopyruvate + sulphite → H+ + pyruvate + thiosulfate | cytoplasm | 2.8.1.2 | TUM1 | -
L-Cysteine hydrogen-sulfide-lyase (deaminating; pyruvate-forming) (reversible) | ammonium + H+ + hydrogen sulfide + pyruvate → H2O + L-cysteine | cytoplasm | 4.4.1.1, 4.4.1.8 | CYS3 or KLMA_80406 or STR3 | -
O3-Acetyl-L-serine acetate-lyase (adding hydrogen sulfide) | H+ + O-acetyl-L-serine + thiosulfate → acetate + S-sulfo-L-cysteine | cytoplasm | 2.5.1.47, 2.5.1.48 | STR2 | -
L-cysteine:2-oxoglutarate aminotransferase (No2) | 8.6266e-07 prot_W0T8Z5 + pmet_r_0651 → DL-glutamate + mercaptopyruvate | cytoplasm | - | AAT2 | -
L-Cysteine:2-oxoglutarate aminotransferase (reversible) (No2) | 4.1459e-07 prot_W0T8Z5 + pmet_r_0650_REV → 2-oxoglutarate + L-cysteine | cytoplasm | - | AAT2 | -
L-Cysteine:2-oxoglutarate aminotransferase (No2) | 8.6266e-07 prot_W0T8Z5 + pmet_r_0650 → L-glutamate + mercaptopyruvate | cytoplasm | - | AAT2 | -
4-methylthio-2-oxobutanoate[c]+L-glutamate[c]<=>2-oxoglutarate[c]+L-methionine[c] (No2) | 4.1459e-07 prot_W0T8Z5 + pmet_r_0676 → 2-oxoglutarate + L-methionine | cytoplasm | - | AAT2 | -
S-adenosylmethioninamine:spermidine 3-aminopropyltransferase | S-adenosylmethioninamine + spermidine → 5-S-methyl-5-thioadenosine + H+ + spermine | cytoplasm | 2.5.1.16, 2.5.1.22 | SPE3 or SPE4 | -
5-Methyltetrahydropteroyltri-L-glutamate:L-homocysteine S-methyltransferase | 5-methyltetrahydropteroyltri-L-glutamic acid + L-homocysteine → L-methionine + tetrahydropteroyltri-L-glutamic acid | cytoplasm | 2.1.1.14 | MET6 | -
O-Succinyl-L-homoserine succinate-lyase (deaminating; 2-oxobutanoate-forming) (reversible) | 2-oxobutanoate + ammonium + H+ + succinate → H2O + O-succinyl-L-homoserine | cytoplasm | 2.5.1.48 | KLMA_80406 or STR2 | -
O-Succinyl-L-homoserine succinate-lyase (deaminating; 2-oxobutanoate-forming) | H2O + O-succinyl-L-homoserine → 2-oxobutanoate + ammonium + H+ + succinate | cytoplasm | 2.5.1.48 | KLMA_80406 or STR2 | -
O4-succinyl-L-homoserine:hydrogen sulfide S-(3-amino-3-carboxypropyl)transferase; | hydrogen sulfide + O-succinyl-L-homoserine → L-homocysteine + succinate | cytoplasm | 2.5.1.48, 2.5.1.- | STR2 | -
L-methionine:oxidized-thioredoxin S-oxidoreductase (reversible) | L-methionine S-oxide + TRX1 → H2O + L-methionine + TRX1 disulphide | cytoplasm | 1.8.4.13, 1.8.4.14 | KLMA_40301 | -
S-Adenosyl-L-homocysteine hydrolase (No1) | H2O + S-adenosyl-L-homocysteine + 0.00035162 prot_W0T8N1 → adenosine + L-homocysteine | cytoplasm | - | SAH1 | -
L-Cystine L-Cysteine-lyase (deaminating) | H2O + L-cystine → ammonium + pyruvate + thiocysteine | cytoplasm | 4.4.1.1, 4.4.1.8 | CYS3 or KLMA_80406 or STR3 | -
acetyl-CoA:L-serine O-acetyltransferase | acetyl-CoA + L-serine → CoA + O-acetyl-L-serine | cytoplasm | 2.3.1.30 | - | -
L-serine[c]<=>dehydroalanine[c]+H2O[c] | L-serine → dehydroalanine + H2O | cytoplasm | - | CHA1 or SDL1 | -
L-serine[c]<=>dehydroalanine[c]+H2O[c] (reversible) | dehydroalanine + H2O → L-serine | cytoplasm | - | CHA1 or SDL1 | -

Subsystem: Cysteine and methionine metabolism